One subsystem of KBase model GCF_000253275.1, a genome-scale metabolic model of Flavobacterium branchiophilum FL-15: 20 reactions and 18 genes.
The model file names no subsystems; reactions are grouped by the subsystem or pathway that their identifiers have in BiGG, VMH, KEGG or MetaCyc, so a group may be only a fragment of its pathway.

1. (2S,3S)-3-hydroxy-2-methylbutanoyl-CoA:NAD+ oxidoreductase, EC 1.1.1.178, 1.1.1.35
   NAD + 2-methyl-3-hydroxy-butyryl-CoA <-> NADH + H+ + 2-Methylacetoacetyl-CoA  (cytosol)
   Genes: FBFL15_RS06220 and FBFL15_RS07625

2. acetyl-CoA:propanoyl-CoA 2-C-acetyltransferase, EC 2.3.1.16, 2.3.1.9
   Acetyl-CoA + Propionyl-CoA <-> CoA + 2-Methylacetoacetyl-CoA  (cytosol)
   Genes: FBFL15_RS06205 and FBFL15_RS07615

3. 2-methylpropanoyl-CoA:enzyme N6-(dihydrolipoyl)lysine S-(2-methylpropanoyl)transferase, EC 2.3.1.168
   Dihydrolipoamide + Isobutyryl-CoA <-> CoA + S-(2-Methylpropionyl)-dihydrolipoamide  (cytosol)
   Genes: FBFL15_RS06435 and FBFL15_RS07595

4. rxn07431, EC 1.2.4.4
   Lipoamide + 2-Methyl-1-hydroxypropyl-TPP <-> TPP + S-(2-Methylpropionyl)-dihydrolipoamide  (cytosol)
   Genes: FBFL15_RS07510 and FBFL15_RS10910 and FBFL15_RS07585

5. rxn07434, EC 1.2.4.4
   TPP + H+ + 3MOP -> CO2 + 2-Methyl-1-hydroxybutyl-TPP  (cytosol)
   Genes: FBFL15_RS07510 and FBFL15_RS10910 and FBFL15_RS07585

6. rxn07435, EC 1.2.4.4
   Lipoamide + 2-Methyl-1-hydroxybutyl-TPP <-> TPP + S-(2-Methylbutanoyl)-dihydrolipoamide-E  (cytosol)
   Genes: FBFL15_RS07510 and FBFL15_RS10910 and FBFL15_RS07585

7. rxn07433, EC 1.2.4.4
   Lipoamide + 3-Methyl-1-hydroxybutyl-TPP <-> TPP + S-(3-Methylbutanoyl)-dihydrolipoamide-E  (cytosol)
   Genes: FBFL15_RS07510 and FBFL15_RS10910 and FBFL15_RS07585

8. rxn07430, EC 1.2.4.4
   TPP + H+ + 3-Methyl-2-oxobutanoate -> CO2 + 2-Methyl-1-hydroxypropyl-TPP  (cytosol)
   Genes: FBFL15_RS07510 and FBFL15_RS10910 and FBFL15_RS07585

9. rxn07432, EC 1.2.4.4
   TPP + H+ + 4MOP <-> CO2 + 3-Methyl-1-hydroxybutyl-TPP  (cytosol)
   Genes: FBFL15_RS07510 and FBFL15_RS10910 and FBFL15_RS07585

10. 3-methylbutanoyl-CoA:enzyme N6-(dihydrolipoyl)lysine S-(3-methylbutanoyl)transferase, EC 2.3.1.168
   Dihydrolipoamide + Isovaleryl-CoA <-> CoA + S-(3-Methylbutanoyl)-dihydrolipoamide-E  (cytosol)
   Genes: FBFL15_RS06435 and FBFL15_RS07595

11. (S)-2-methylbutanoyl-CoA:enzyme N6-(dihydrolipoyl)lysine S-(2-methylbutanoyl)transferase, EC 2.3.1.168
   Dihydrolipoamide + 2-Methylbutyryl-CoA <-> CoA + S-(2-Methylbutanoyl)-dihydrolipoamide-E  (cytosol)
   Genes: FBFL15_RS06435 and FBFL15_RS07595

12. (S)-3-Hydroxy-3-methylglutaryl-CoA hydro-lyase (trans-3-methylglutaconyl-CoA-forming), EC 4.2.1.18
   HMG-CoA <-> H2O + 3-Methylglutaconyl-CoA  (cytosol)
   Genes: FBFL15_RS07605

13. 3-Methylcrotonoyl-CoA:carbon-dioxide ligase (ADP-forming), EC 6.4.1.4
   ATP + H2CO3 + Dimethylacryloyl-CoA <-> ADP + Phosphate + H+ + 3-Methylglutaconyl-CoA  (cytosol)
   Genes: FBFL15_RS05290

14. L-Isoleucine:2-oxoglutarate aminotransferase, EC 2.6.1.42
   2-Oxoglutarate + L-Isoleucine <-> L-Glutamate + 3MOP  (cytosol)
   Genes: FBFL15_RS11465 and FBFL15_RS07590

15. L-Valine:2-oxoglutarate aminotransferase, EC 2.6.1.42, 2.6.1.6
   2-Oxoglutarate + L-Valine <-> L-Glutamate + 3-Methyl-2-oxobutanoate  (cytosol)
   Genes: FBFL15_RS11465 and FBFL15_RS07590

16. L-Leucine:2-oxoglutarate aminotransferase, EC 2.6.1.42, 2.6.1.6, 2.6.1.67
   2-Oxoglutarate + L-Leucine <-> L-Glutamate + 4MOP  (cytosol)
   Genes: FBFL15_RS11465 and FBFL15_RS07590

17. (S)-3-Hydroxyisobutyryl-CoA hydro-lyase, EC 4.2.1.17
   H2O + Methacrylyl-CoA <-> (S)-3-Hydroxyisobutyryl-CoA  (cytosol)
   Genes: FBFL15_RS03295 and FBFL15_RS07630

18. (2S,3S)-3-Hydroxy-2-methylbutanoyl-CoA hydro-liase, EC 4.2.1.17
   2-methyl-3-hydroxy-butyryl-CoA <-> H2O + Tiglyl-CoA  (cytosol)
   Genes: (FBFL15_RS03295 and FBFL15_RS07630) or FBFL15_RS06220

19. (R)-Methylmalonyl-CoA CoA-carbonylmutase, EC 5.4.99.2
   L-methylmalonyl-CoA <-> Succinyl-CoA  (cytosol)
   Genes: FBFL15_RS10365 and FBFL15_RS03825 and FBFL15_RS03830

20. 3-Methylbutanoyl-CoA:(acceptor) 2,3-oxidoreductase, EC 1.3.8.4, 1.3.99.10, 1.3.99.3
   FADH2 + Dimethylacryloyl-CoA -> FAD + H+ + Isovaleryl-CoA  (cytosol)

Genes: FBFL15_RS07510, FBFL15_RS10910, FBFL15_RS07585, FBFL15_RS06220, FBFL15_RS07625, FBFL15_RS06435, FBFL15_RS07595, FBFL15_RS07605, FBFL15_RS11465, FBFL15_RS07590, FBFL15_RS03295, FBFL15_RS07630, FBFL15_RS10365, FBFL15_RS03825, FBFL15_RS03830, FBFL15_RS05290, FBFL15_RS06205, FBFL15_RS07615

Subsystem: Valine, leucine and isoleucine degradation